Cardiolipin Biosynthesis CL(i-14:0/15:0/18:2(9Z,11Z)/i-19:0) (SMP0233039, PW234784)

Organism: Homo sapiens
Category: Metabolite Pathway / Metabolic

Description:
Cardiolipin (CL) is an important component of the inner mitochondrial membrane where it constitutes about 20% of the total lipid composition. It is essential for the optimal function of numerous enzymes that are involved in mitochondrial energy metabolism (Wikipedia). Cardiolipin biosynthesis occurs mainly in the mitochondria, but there also exists an alternative synthesis route for CDP-diacylglycerol that takes place in the endoplasmic reticulum. This second route may supplement this pathway. All membrane-localized enzymes are coloured dark green in the image. First, dihydroxyacetone phosphate (or glycerone phosphate) from glycolysis is used by the cytosolic enzyme glycerol-3-phosphate dehydrogenase [NAD(+)] to synthesize sn-glycerol 3-phosphate. Second, the mitochondrial outer membrane enzyme glycerol-3-phosphate acyltransferase esterifies an acyl-group to the sn-1 position of sn-glycerol 3-phosphate to form 1-acyl-sn-glycerol 3-phosphate (lysophosphatidic acid or LPA). Third, the enzyme 1-acyl-sn-glycerol-3-phosphate acyltransferase converts LPA into phosphatidic acid (PA or 1,2-diacyl-sn-glycerol 3-phosphate) by esterifying an acyl-group to the sn-2 position of the glycerol backbone. PA is then transferred to the inner mitochondrial membrane to continue cardiolipin synthesis. Fourth, magnesium-dependent phosphatidate cytidylyltransferase catalyzes the conversion of PA into CDP-diacylglycerol. Fifth, CDP-diacylglycerol--glycerol-3-phosphate 3-phosphatidyltransferase synthesizes phosphatidylglycerophosphate (PGP). Sixth, phosphatidylglycerophosphatase and protein-tyrosine phosphatase dephosphorylates PGP to form phosphatidylglycerol (PG). Last, cardiolipin synthase catalyzes the synthesis of cardiolipin by transferring a phosphatidyl group from a second CDP-diacylglycerol to PG. It requires a divalent metal cation cofactor.

Reactions among these elements:
1. Dihydroxyacetone phosphate + NADH => Glycerol 3-phosphate + NAD; enzyme: Glycerol-3-phosphate dehydrogenase [NAD(+)], cytoplasmic (GPD1)
2. Isotetradecanoyl-CoA + Glycerol 3-phosphate => Coenzyme A + LysoPA(i-14:0/0:0); enzyme: Glycerol-3-phosphate acyltransferase (GPAM)

Proteins:
Glycerol-3-phosphate dehydrogenase [NAD(+)], cytoplasmic (GPD1, P21695); 1-Acyl-sn-glycerol-3-phosphate acyltransferase epsilon (AGPAT5, Q9NUQ2); Phosphatidate cytidylyltransferase 2 (CDS2, O95674); CDP-diacylglycerol--glycerol-3-phosphate 3-phosphatidyltransferase, mitochondrial (PGS1, Q32NB8); Phosphatidylglycerophosphatase and protein-tyrosine phosphatase 1 (PTPMT1, Q8WUK0); Cardiolipin synthase (CRLS1, Q9UJA2); Glycerol-3-phosphate acyltransferase

Genes in the diagram:
GPAM

Metabolites:
CDP-DG(18:2(9Z,11Z)/i-19:0); Coenzyme A; Cytidine monophosphate; Cytidine triphosphate; Dihydroxyacetone phosphate; Glycerol 3-phosphate; Hydrogen Ion; Isotetradecanoyl-CoA; LysoPA(i-14:0/0:0); NAD; NADH; Pentadecanoyl-CoA; PG(16:0/16:0); Phosphate; Pyrophosphate; Water

References:
PMID 16678169, PMID 21173190, PMID 22409430, PMID 18238778, PMID 16460752, PMID 24549054, PMID 7772607, PMID 14702039, PMID 17974005